AGORA2 Bacteroides fragilis CL03T12C07: Methionine and cysteine metabolism
Organism: Bacteroides fragilis CL03T12C07
18 reactions and 36 genes.

reaction | equation | compartment | EC | gene rule | PMID
Adenosylhomocysteinase | S-Adenosyl-L-homocysteine + H2O <=> Adenosine + L-homocysteine | cytosol | 3.3.1.1 | (WP_005781763.1 or HMPREF1067_RS18850) or (WP_005790289.1 or HMPREF1067_RS10085) | -
O-Acetyl-L-homoserine acetate-lyase | O-Acetyl-L-homoserine + Reduced thioredoxin + thiosulfate(2-) <=> Acetate + H+ + L-homocysteine + Sulfite + Oxidized thioredoxin | cytosol | 2.5.1.49 | WP_005785301.1 or HMPREF1067_RS02295 or HMPREF1067_RS00265 or HMPREF1067_RS10040 | -
cysteine synthase (Thiosulfate) | O-Acetyl-L-serine + Reduced thioredoxin + thiosulfate(2-) <=> Acetate + L-cysteine + H+ + Sulfite + Oxidized thioredoxin | cytosol | 2.5.1.47 | HMPREF1067_RS18330 or HMPREF1067_RS10980 or HMPREF1067_RS15600 | -
Cysteine Desulfhydrase | L-cysteine + H2O => Hydrogen sulfide + Ammonium + Pyruvate | cytosol | 4.4.1.1 | WP_005785299.1 or WP_005787294.1 or HMPREF1067_RS00260 or HMPREF1067_RS06300 | -
O-acetylhomoserine (thiol)-lyase | O-Acetyl-L-homoserine + Hydrogen sulfide => Acetate + H+ + L-homocysteine | cytosol | 2.5.1.49 | 997879.3.4098.peg or 997879.3.4551.peg | -
Cystathionine Beta-Synthase | L-homocysteine + L-serine => L-cystathionine + H2O | cytosol | 4.2.1.22 | 997879.3.1178_5.peg or 997879.3.2199_5.peg or 997879.3.577_5.peg | -
cystathionine b-lyase | L-cystathionine + H2O => L-homocysteine + Ammonium + Pyruvate | cytosol | 4.4.1.8 | 997879.3.3245_18.peg | -
Methionine Synthase | 5-Methyltetrahydrofolate + L-homocysteine => H+ + L-methionine + 5,6,7,8-Tetrahydrofolate | cytosol | 2.1.1.13 | 997879.3.1726.peg or 997879.3.1885.peg | -
Methionine Adenosyltransferase | ATP + H2O + L-methionine => S-Adenosyl-L-methionine + phosphate + Diphosphate | cytosol | 2.5.1.6 | HMPREF1067_RS18065 | -
S-adenosyl-L-methionine:S-adenosyl-L-methionine 3-amino-3-carboxypropyltransferase | 3 S-Adenosyl-L-methionine <=> 3 5-Methylthioadenosine + 4 H+ + Nicotianamine | cytosol | - | HMPREF1067_RS10980 or HMPREF1067_RS18330 or HMPREF1067_RS15600 | -
L-methionine-S-oxide reductase, reversible | L-Methionine Sulfoxide + Reduced thioredoxin <=> H2O + L-methionine + Oxidized thioredoxin | cytosol | 1.8.4.13, 1.8.4.14 | HMPREF1067_RS09925 | -
3-sulfolactate bisulfite-lyase | 3-Sulfolactate <=> H+ + Pyruvate + Sulfite | cytosol | - | HMPREF1067_RS02475 or WP_005786184.1 | -
cysteine synthase | O-Acetyl-L-serine + Hydrogen sulfide => Acetate + L-cysteine + H+ | cytosol | 2.5.1.47 | 997879.3.1178_5.peg or 997879.3.2199_5.peg or 997879.3.577_5.peg | -
O-succinylhomoserine lyase (H2S), irreversible | Hydrogen sulfide + O-Succinyl-L-homoserine => H+ + L-homocysteine + Succinate | cytosol | 4.2.99.9 | HMPREF1067_RS02295 or HMPREF1067_RS10040 or HMPREF1067_RS00265 | -
S-adenosylhomocysteine nucleosidase reversible | S-Adenosyl-L-homocysteine + H2O <=> Adenine + S-Ribosyl-L-homocysteine | cytosol | 3.2.2.9 | HMPREF1067_RS09800 and HMPREF1067_RS09800 | -
homoserine O-trans-acetylase | Acetyl-CoA + L-homoserine <=> O-Acetyl-L-homoserine + CoA | cytosol | 2.3.1.31 | 997879.3.1099.peg | -
Serine acetyltransferase (EC 2.3.1.30) | Acetyl-CoA + L-serine => O-Acetyl-L-serine + CoA | cytosol | 2.3.1.30 | 997879.3.1177_1.peg or 997879.3.1555_1.peg or 997879.3.292_4.peg or 997879.3.4445_4.peg or 997879.3.665_1.peg | -
L-Serine Ammonia-Lyase Ec:4.3.1.17 | L-serine => Ammonium + Pyruvate | cytosol | 4.3.1.17 | WP_005785925.1 or (HMPREF1067_RS01675 and HMPREF1067_RS01675) | -